Cardiolipin Biosynthesis CL(i-12:0/15:0/21:0/23:0) (SMP0232423)

Organism: Homo sapiens
Category: Metabolite Pathway / Metabolic

Description
Cardiolipin (CL) is an important component of the inner mitochondrial membrane where it constitutes about 20% of the total lipid composition. It is essential for the optimal function of numerous enzymes that are involved in mitochondrial energy metabolism (Wikipedia). Cardiolipin biosynthesis occurs mainly in the mitochondria, but there also exists an alternative synthesis route for CDP-diacylglycerol that takes place in the endoplasmic reticulum. This second route may supplement this pathway. All membrane-localized enzymes are coloured dark green in the image. First, dihydroxyacetone phosphate (or glycerone phosphate) from glycolysis is used by the cytosolic enzyme glycerol-3-phosphate dehydrogenase [NAD(+)] to synthesize sn-glycerol 3-phosphate. Second, the mitochondrial outer membrane enzyme glycerol-3-phosphate acyltransferase esterifies an acyl-group to the sn-1 position of sn-glycerol 3-phosphate to form 1-acyl-sn-glycerol 3-phosphate (lysophosphatidic acid or LPA). Third, the enzyme 1-acyl-sn-glycerol-3-phosphate acyltransferase converts LPA into phosphatidic acid (PA or 1,2-diacyl-sn-glycerol 3-phosphate) by esterifying an acyl-group to the sn-2 position of the glycerol backbone. PA is then transferred to the inner mitochondrial membrane to continue cardiolipin synthesis. Fourth, magnesium-dependent phosphatidate cytidylyltransferase catalyzes the conversion of PA into CDP-diacylglycerol. Fifth, CDP-diacylglycerol--glycerol-3-phosphate 3-phosphatidyltransferase synthesizes phosphatidylglycerophosphate (PGP). Sixth, phosphatidylglycerophosphatase and protein-tyrosine phosphatase dephosphorylates PGP to form phosphatidylglycerol (PG). Last, cardiolipin synthase catalyzes the synthesis of cardiolipin by transferring a phosphatidyl group from a second CDP-diacylglycerol to PG. It requires a divalent metal cation cofactor.

Proteins
Glycerol-3-phosphate dehydrogenase [NAD(+)], cytoplasmic (GPD1, P21695); 1-Acyl-sn-glycerol-3-phosphate acyltransferase epsilon (AGPAT5, Q9NUQ2); Phosphatidate cytidylyltransferase 2 (CDS2, O95674); CDP-diacylglycerol--glycerol-3-phosphate 3-phosphatidyltransferase, mitochondrial (PGS1, Q32NB8); Phosphatidylglycerophosphatase and protein-tyrosine phosphatase 1 (PTPMT1, Q8WUK0); Cardiolipin synthase (CRLS1, Q9UJA2); Glycerol-3-phosphate acyltransferase

Genes in the diagram
GPAM

Metabolites
Coenzyme A; Cytidine monophosphate; Cytidine triphosphate; Dihydroxyacetone phosphate; Glycerol 3-phosphate; Hydrogen Ion; Isododecanoyl-CoA; LysoPA(i-12:0/0:0); NAD; NADH; Pentadecanoyl-CoA; PG(16:0/16:0); Phosphate; Pyrophosphate; Water

Reactions among these elements
1. Dihydroxyacetone phosphate + NADH => Glycerol 3-phosphate + NAD; catalyst: Glycerol-3-phosphate dehydrogenase [NAD(+)], cytoplasmic (GPD1)
2. Isododecanoyl-CoA + Glycerol 3-phosphate => Coenzyme A + LysoPA(i-12:0/0:0); catalyst: Glycerol-3-phosphate acyltransferase (GPAM)

References
PMID 16678169, PMID 21173190, PMID 22409430, PMID 16460752, PMID 24549054, PMID 7772607, PMID 14702039, PMID 17974005